Transport, Outer Membrane Porin in an organism or community that the file does not name
Subsystem of 867 (emmaatlls/git_repository_emma), a genome-scale metabolic model of an organism or community that the file does not name. It holds 108 reactions and 4 genes.
The model file names no subsystems; reactions are grouped by the subsystem or pathway that their identifiers have in BiGG, VMH, KEGG or MetaCyc, so a group may be only a fragment of its pathway.

- Acetate [extracellular space] ⇌ Acetate [periplasm]. Acetate transport via diffusion (extracellular to periplasm), encoded by NKCLLO_02828 or NKCLLO_04042.
- Butyrate (n-C4:0) [extracellular space] ⇌ Butyrate (n-C4:0) [periplasm]. Butyrate transport via diffusion (extracellular to periplasm), encoded by NKCLLO_02828 or NKCLLO_04042.
- Calcium [extracellular space] ⇌ Calcium [periplasm]. Calcium (Ca+2) transport via diffusion (extracellular to periplasm) (EC 3.6.3.8), encoded by NKCLLO_02828 or NKCLLO_04042.
- Cadmium [extracellular space] ⇌ Cadmium [periplasm]. Cadmium (Cd+2) transport via diffusion (extracellular to periplasm), encoded by NKCLLO_02828 or NKCLLO_04042.
- Chloride [extracellular space] ⇌ Chloride [periplasm]. Chloride (Cl-1) transport via diffusion (extracellular to periplasm), encoded by NKCLLO_02828 or NKCLLO_04042.
- CO2 [extracellular space] ⇌ CO2 [periplasm]. CO2 transport via diffusion (extracellular to periplasm), encoded by NKCLLO_02828 or NKCLLO_04042 (can also be spontaneous).
- Co2+ [extracellular space] ⇌ Co2+ [periplasm]. Cobalt (Co+2) transport via diffusion (extracellular to periplasm), encoded by NKCLLO_02828 or NKCLLO_04042.
- Copper [extracellular space] ⇌ Copper [periplasm]. Copper (Cu+2) transport via diffusion (extracellular to periplasm), encoded by NKCLLO_02828 or NKCLLO_04042.
- Ethanol [extracellular space] ⇌ Ethanol [periplasm]. Ethanol transport via diffusion (extracellular to periplasm), encoded by NKCLLO_02828 or NKCLLO_04042.
- Fe2+ [extracellular space] ⇌ Fe2+ [periplasm]. Iron (II) transport via diffusion (extracellular to periplasm), encoded by NKCLLO_02828 or NKCLLO_04042.
- Iron (Fe3+) [extracellular space] ⇌ Iron (Fe3+) [periplasm]. Iron (III) transport via diffusion (extracellular to periplasm), encoded by NKCLLO_02828 or NKCLLO_04042.
- Formate [extracellular space] ⇌ Formate [periplasm]. Formate transport via diffusion (extracellular to periplasm), encoded by NKCLLO_02828 or NKCLLO_04042.
- D-Galacturonate [extracellular space] ⇌ D-Galacturonate [periplasm]. D-galacturonate transport via diffusion (extracellular to periplasm), encoded by NKCLLO_02828 or NKCLLO_04042.
- D-Glucuronate [extracellular space] ⇌ D-Glucuronate [periplasm]. D-glucuronat transport via diffusion (extracellular to periplasm), encoded by NKCLLO_02828 or NKCLLO_04042.
- Glycerol [extracellular space] ⇌ Glycerol [periplasm]. Glycerol transport via diffusion (extracellular to periplasm), encoded by NKCLLO_02828 or NKCLLO_04042.
- Hydrogen peroxide [extracellular space] ⇌ Hydrogen peroxide [periplasm]. Hydrogen peroxide transport via diffusion (external), spontaneous (no gene).
- H2O [extracellular space] ⇌ H2O [periplasm]. H2O transport via diffusion (extracellular to periplasm), encoded by NKCLLO_02828 or NKCLLO_04042 or NKCLLO_04162 (can also be spontaneous).
- Hydrogen [extracellular space] ⇌ Hydrogen [periplasm]. Hydrogen transport via diffusion (extracellular to periplasm), encoded by NKCLLO_02828 or NKCLLO_04042.
- Hypoxanthine [extracellular space] ⇌ Hypoxanthine [periplasm]. Hypoxanthine transport via diffusion (extracellular to periplasm), encoded by NKCLLO_02828 or NKCLLO_04042.
- H+ [extracellular space] ⇌ H+ [periplasm]. Proton transport via diffusion (extracellular to periplasm), encoded by NKCLLO_02828 or NKCLLO_04042.
- L-Isoleucine [extracellular space] ⇌ L-Isoleucine [periplasm]. L-isoleucine transport via diffusion (extracellular to periplasm), encoded by NKCLLO_02828 or NKCLLO_04042.
- Potassium [extracellular space] ⇌ Potassium [periplasm]. Potassium transport via diffusion (extracellular to periplasm), encoded by NKCLLO_02828 or NKCLLO_04042.
- L-Leucine [extracellular space] ⇌ L-Leucine [periplasm]. L-leucine transport via diffusion (extracellular to periplasm), encoded by NKCLLO_02828 or NKCLLO_04042.
- L-Lysine [extracellular space] ⇌ L-Lysine [periplasm]. L-lysine transport via diffusion (extracellular to periplasm), encoded by NKCLLO_02828 or NKCLLO_04042.
- Methanol [extracellular space] ⇌ Methanol [periplasm]. Methanol transport via diffusion (extracellular to periplasm), encoded by NKCLLO_02828 or NKCLLO_04042 (can also be spontaneous).
- Magnesium [extracellular space] ⇌ Magnesium [periplasm]. Magnesium (Mg+2) transport via diffusion (extracellular to periplasm), encoded by NKCLLO_00153 or NKCLLO_02828 or NKCLLO_04042.
- Manganese [extracellular space] ⇌ Manganese [periplasm]. Manganese (Mn+2) transport via diffusion (extracellular to periplasm), encoded by NKCLLO_02828 or NKCLLO_04042.
- Molybdate [extracellular space] ⇌ Molybdate [periplasm]. Molybdate transport via diffusion (extracellular to periplasm), encoded by NKCLLO_02828 or NKCLLO_04042.
- Methanesulfonate [extracellular space] ⇌ Methanesulfonate [periplasm]. Methanesulfonate transport via diffusion (extracellular to periplasm), encoded by NKCLLO_02828 or NKCLLO_04042.
- Sodium [extracellular space] ⇌ Sodium [periplasm]. Sodium transport via diffusion (extracellular to periplasm), encoded by NKCLLO_02828 or NKCLLO_04042.
- Ammonium [extracellular space] ⇌ Ammonium [periplasm]. Ammonia transport via diffusion (extracellular to periplasm), encoded by NKCLLO_02828 or NKCLLO_04042 (can also be spontaneous).
- Nickel [extracellular space] ⇌ Nickel [periplasm]. Nickel transport via diffusion (extracellular to periplasm), encoded by NKCLLO_02828 or NKCLLO_04042.
- Nitrite [extracellular space] ⇌ Nitrite [periplasm]. Nitrite transport via diffusion (extracellular to periplasm), encoded by NKCLLO_02828 or NKCLLO_04042.
- Nitrate [extracellular space] ⇌ Nitrate [periplasm]. Nitrate transport via diffusion (extracellular to periplasm), encoded by NKCLLO_02828 or NKCLLO_04042.
- O2 [extracellular space] ⇌ O2 [periplasm]. Oxygen transport via diffusion (extracellular to periplasm), spontaneous (no gene).
- Phosphate [extracellular space] ⇌ Phosphate [periplasm]. Phosphate transport via diffusion (extracellular to periplasm), encoded by NKCLLO_02828 or NKCLLO_04042.
- Propionate (n-C3:0) [extracellular space] ⇌ Propionate (n-C3:0) [periplasm]. Propionate transport via diffusion, encoded by NKCLLO_02828 or NKCLLO_04042.
- Pyruvate [extracellular space] ⇌ Pyruvate [periplasm]. Pyruvate transport via diffusion (extracellular to periplasm), encoded by NKCLLO_02828 or NKCLLO_04042.
- Sulfite [extracellular space] ⇌ Sulfite [periplasm]. Sulfite transport via diffusion (extracellular to periplasm), encoded by NKCLLO_02828 or NKCLLO_04042.
- Sulfate [extracellular space] ⇌ Sulfate [periplasm]. Sulfate transport via diffusion (extracellular to periplasm), encoded by NKCLLO_02828 or NKCLLO_04042.
- Thiosulfate [extracellular space] ⇌ Thiosulfate [periplasm]. Thiosulfate transport via diffusion (extracellular to periplasm), encoded by NKCLLO_02828 or NKCLLO_04042.
- L-Valine [extracellular space] ⇌ L-Valine [periplasm]. L-valine transport via diffusion (extracellular to periplasm), encoded by NKCLLO_02828 or NKCLLO_04042.
- Zinc [extracellular space] ⇌ Zinc [periplasm]. Zinc (Zn+2) transport via diffusion (extracellular to periplasm), encoded by NKCLLO_02828 or NKCLLO_04042.
Boundary reactions, extracellular space, both ways: (S)-Propane-1,2-diol; 5-Dehydro-D-gluconate; Agmatine; 2-Oxoglutarate; D-Alanyl-D-alanine; L-Alanine; N-Acetyl-D-glucosamine(anhydrous)N-Acetylmuramic acid; L-Arabinose; L-Arginine; L-Asparagine; Arsenite; L-Aspartate; Cys Gly; Choline; Cellobiose; Chloramphenicol; L-Carnitine; Hydrogen cyanide; L-Cysteine; Cytidine; 1,5-Diaminopentane; D Arabinose; Deoxyguanosine; Deoxyinosine; Doxorubicin; Formamide; D-Fructose; L-Fucose; Fusidic acid; Sn-Glycero-3-phosphoethanolamine; Glycerophosphoglycerol; D-Galactose; L-Glutamine; L-Glutamate; Glycine betaine; L-Histidine; L-Idonate; Indole; L-alanine-L-glutamate; L-Lyxose; D-Malate; Melibiose; L-Methionine; NMN; Oxaloacetate; Ornithine; Orotate; Propanal; L-Prolinylglycine; L-Proline; Quinate; D-Ribose; L-Rhamnose; Salmochelin-SX; L-Serine; Shikimate; Spermidine; Succinate; Thiocyanate; Thymidine; L-Threonine; Tetracycline; Xanthine; Xanthosine; D-Xylose.

Genes: NKCLLO_02828, NKCLLO_04042, NKCLLO_04162, NKCLLO_00153